Fatty Acid Degradation in an organism or community that the file does not name
Subsystem of gapfilled_cpd00028_c0 (C-CoMP-STC/GEM-mit1002), a genome-scale metabolic model of an organism or community that the file does not name. It holds 12 reactions and 17 genes.
The model file names no subsystems; reactions are grouped by the subsystem or pathway that their identifiers have in BiGG, VMH, KEGG or MetaCyc, so a group may be only a fragment of its pathway.

1. Octanoyl-CoA:oxygen 2-oxidoreductase, EC 1.3.3.6, 1.3.99.-, 1.3.99.13
   FAD + H+ + Octanoyl-CoA ⇌ FADH2 + (2E)-Octenoyl-CoA  (cytosol)
   Genes: 2137 or 2784 or 1683 or 2233 or 2818 or 81

2. (S)-3-Hydroxybutanoyl-CoA:NAD+ oxidoreductase, EC 1.1.1.211, 1.1.1.35
   NAD + (S)-3-Hydroxybutyryl-CoA ⇌ NADH + H+ + Acetoacetyl-CoA  (cytosol)
   Genes: 1681 or 1248 or 555 or 1273 or 555 or 2174 or 1681 or 1248 or 2481

3. Acetyl-CoA:acetyl-CoA C-acetyltransferase, EC 2.3.1.9
   2 Acetyl-CoA ⇌ CoA + Acetoacetyl-CoA  (cytosol)
   Genes: 1607 or 1682 or 554 or 1247 or 1682

4. Lauroyl-CoA:(acceptor) 2,3-oxidoreductase, EC 1.3.3.6, 1.3.99.-, 1.3.99.13
   FAD + H+ + Lauroyl-CoA ⇌ FADH2 + (2E)-Dodecenoyl-CoA  (cytosol)
   Genes: 2784 or 1683 or 2233 or 2818 or 81

5. Decanoyl-CoA:(acceptor) 2,3-oxidoreductase, EC 1.3.3.6, 1.3.99.-, 1.3.99.13
   FAD + H+ + Decanoyl-CoA ⇌ FADH2 + (2E)-Decenoyl-CoA  (cytosol)
   Genes: 2137 or 2784 or 1683 or 2233 or 2818 or 81

6. Glutaryl-CoA:(acceptor) 2,3-oxidoreductase (decarboxylating), EC 1.3.99.7
   FAD + H+ + Glutaryl-CoA → CO2 + Crotonyl-CoA + FADH2  (cytosol)
   Genes: 2784 or 1683 or 2233 or 2818 or 81

7. Butanoyl-CoA:oxygen 2-oxidoreductase, EC 1.3.3.6, 1.3.8.1, 1.3.99.-
   Crotonyl-CoA + FADH2 → FAD + H+ + Butyryl-CoA  (cytosol)
   Genes: 2784 or 1683 or 2233 or 2818 or 81 or 702

8. (S)-3-Hydroxybutanoyl-CoA hydro-lyase, EC 4.2.1.-, 4.2.1.17, 4.2.1.55
   (S)-3-Hydroxybutyryl-CoA ⇌ H2O + Crotonyl-CoA  (cytosol)
   Genes: 1273 or 555 or 2174 or 1681 or 1248 or 2481

9. Tetradecanoyl-CoA:(acceptor) 2,3-oxidoreductase, EC 1.3.3.6, 1.3.99.-, 1.3.99.13
   FAD + H+ + Myristoyl-CoA ⇌ FADH2 + (2E)-Tetradecenoyl-CoA  (cytosol)
   Genes: 2137 or 2784 or 1683 or 2233 or 2818 or 81

10. (S)-3-Hydroxybutanoyl-CoA 3-epimerase, EC 5.1.2.3
   (S)-3-Hydroxybutyryl-CoA ⇌ (R)-3-Hydroxybutanoyl-CoA  (cytosol)
   Genes: 1681 or 1248 or 555

11. Palmitoyl-CoA:oxygen 2-oxidoreductase, EC 1.3.3.6, 1.3.8.9, 1.3.99.-
   FAD + H+ + Palmitoyl-CoA ⇌ FADH2 + (2E)-Hexadecenoyl-CoA  (cytosol)
   Genes: 2137 or 2784 or 1683 or 2233 or 2818 or 81

12. Hexanoyl-CoA:(acceptor) 2,3-oxidoreductase, EC 1.3.3.6, 1.3.8.1, 1.3.99.-
   FAD + H+ + Hexanoyl-CoA ⇌ FADH2 + (2E)-Hexenoyl-CoA  (cytosol)
   Genes: 2137 or 2784 or 1683 or 2233 or 2818 or 81 or 702